Phenylalanine metabolism in Enterococcus faecium E1050
Subsystem of AGORA2 Enterococcus faecium E1050, a genome-scale metabolic model of Enterococcus faecium E1050, version 2.01. It holds 11 reactions and 14 genes.

1. 3-deoxy-D-arabino-heptulosonate 7-phosphate synthetase, EC 4.1.2.15
   D-Erythrose 4-phosphate + H2O + Phosphoenolpyruvate => 2-Dehydro-3-deoxy-D-arabino-heptonate 7-phosphate + phosphate  (cytosol)
   Genes: unknown genes and OGQ_RS08560

2. 3-dehydroquinate synthase, EC 4.2.3.4
   2-Dehydro-3-deoxy-D-arabino-heptonate 7-phosphate => 3-Dehydroquinate + phosphate  (cytosol)
   Genes: OGQ_RS08565

3. 3-dehydroquinate dehydratase, irreversible, EC 4.2.1.10
   3-Dehydroquinate => 3-Dehydroshikimate + H2O  (cytosol)
   Genes: OGQ_RS07910

4. shikimate dehydrogenase, EC 1.1.1.25
   3-Dehydroshikimate + H+ + NADPH <=> NADP+ + Shikimate  (cytosol)
   Genes: OGQ_RS09830

5. shikimate kinase, EC 2.7.1.71
   ATP + Shikimate => ADP + H+ + Shikimate 5-phosphate  (cytosol)
   Genes: 1138889.3.1074_1.peg

6. 3-phosphoshikimate 1-carboxyvinyltransferase, EC 2.5.1.19
   Phosphoenolpyruvate + Shikimate 5-phosphate <=> 5-O-(1-Carboxyvinyl)-3-phosphoshikimate + phosphate  (cytosol)
   Genes: 1138889.3.1073_6.peg

7. chorismate synthase, EC 4.2.3.5
   5-O-(1-Carboxyvinyl)-3-phosphoshikimate => chorismate + phosphate  (cytosol)
   Genes: 1138889.3.1071_9.peg

8. chorismate mutase, EC 5.4.99.5
   chorismate => Prephenate  (cytosol)
   Genes: 1138889.3.176_10.peg

9. L-arogenate:2-oxoglutarate aminotransferase, EC 2.6.1.57
   L-Arogenate + Oxaloacetate <=> L-aspartate + Prephenate  (cytosol)
   Genes: 1138889.3.2071_21.peg or 1138889.3.446_18.peg or 1138889.3.518_21.peg or 1138889.3.689_21.peg or 1138889.3.838_21.peg

10. prephenate dehydratase, EC 4.2.1.51
   H+ + Prephenate => CO2 + H2O + keto-phenylpyruvate  (cytosol)
   Genes: 1138889.3.1075_13.peg

11. Phenylalanine Transaminase, EC 2.6.1.1, 2.6.1.42, 2.6.1.5, 2.6.1.57, 2.6.1.58, 2.6.1.9
   2-Oxoglutarate + L-phenylalanine <=> L-glutamate + keto-phenylpyruvate  (cytosol)
   Genes: 1138889.3.2071_21.peg or 1138889.3.446_18.peg or 1138889.3.518_21.peg or 1138889.3.689_21.peg or 1138889.3.838_21.peg

Genes: 1138889.3.176_10.peg, 1138889.3.1071_9.peg, OGQ_RS08560, OGQ_RS08565, OGQ_RS07910, 1138889.3.2071_21.peg, 1138889.3.446_18.peg, 1138889.3.518_21.peg, 1138889.3.689_21.peg, 1138889.3.838_21.peg, 1138889.3.1075_13.peg, 1138889.3.1073_6.peg, OGQ_RS09830, 1138889.3.1074_1.peg